One subsystem of SRR22360833_bin.19 (ParkinsonLab/Chicken_microbiome), a genome-scale metabolic model of an organism or community that the file does not name: 3 reactions and 1 gene.

reaction | equation | compartment | EC | gene rule | PMID
L-Glutamate:ammonia ligase (ADP-forming) | NH3 + ATP + L-Glutamate -> H+ + ADP + Phosphate + L-Glutamine | cytosol | 6.3.1.2 | k141_3248_30948_32360 | -
glutamine synthetase, putative | NH3 + ATP + Undecaprenyl-diphospho-N-acetylmuramoyl-(N-acetylglucosamine)-L-alanyl-D-glutamyl-L-lysyl-D-alanyl-D-alanine -> H+ + ADP + Phosphate + Undecaprenyl-diphospho-N-acetylmuramoyl-(N-acetylglucosamine)-L-alanyl-D-glutaminyl-L-lysyl-D-alanyl-D-alanine | cytosol | 6.3.1.2 | k141_3248_30948_32360 | -
glutamine synthetase, putative | NH3 + ATP + Undecaprenyl-diphospho-N-acetylmuramoyl--N-acetylglucosamine-L-ala-D-glu-meso-2-6-diaminopimeloyl-D-ala-D-ala -> H+ + ADP + Phosphate + Undecaprenyl-diphospho-N-acetylmuramoyl-(N-acetylglucosamine)-L-alanyl-D-glutaminyl-meso-2,6-diaminopimeloyl-D-alanyl-D-alanine | cytosol | 6.3.1.2 | k141_3248_30948_32360 | -

Subsystem: L-glutamine biosynthesis I